One subsystem of iABA974 (AzizBenA/iABA974_SoF1_GEM), a genome-scale metabolic model of an organism or community that the file does not name: 17 reactions and 19 genes.
The model file names no subsystems; reactions are grouped by the subsystem or pathway that their identifiers have in BiGG, VMH, KEGG or MetaCyc, so a group may be only a fragment of its pathway.

1. Allantoinase, EC 3.5.2.5
   Allantoin + H2O => Allantoate + H+  (cytosol)
   Genes: AAFOLC_08655 or AAFOLC_18145

2. ANDO1
   Anthranilate + NADH + O2 + 2 H+ => Catechol + CO2 + NAD+ + Ammonia  (cytosol)

3. N-carbamoylputrescine amidohydrolase
   N-Carbamoylputrescine + 2 H2O + H+ => Bicarbonate + Ammonium + Putrescine  (cytosol)
   Genes: AAFOLC_09080

4. Urea carboxylase, EC 6.3.4.6
   ATP + Bicarbonate + Urea <=> ADP + Allophanate + H+ + Phosphate  (cytosol)
   Genes: AAFOLC_07485

5. Allophanate hydrolase, EC 3.5.1.54
   Allophanate + H2O + 3 H+ => 2 CO2 + 2 Ammonium  (cytosol)
   Genes: AAFOLC_07485

6. Glycine cleavage system, cytosol, EC 1.4.4.2, 1.8.1.4, 2.1.2.10
   CO2 + 5,10-Methylenetetrahydrofolate + NADH + Ammonium => Glycine + NAD+ + 5,6,7,8-Tetrahydrofolate  (cytosol)
   Genes: AAFOLC_07675

7. Carboxylic acid dissociation
   CO2 + H2O <=> Carbonic acid  (cytosol)
   Genes: AAFOLC_17180

8. Nitric oxide dioxygenase, EC 1.14.12.17
   NADH + 2 Nitric oxide + 2 O2 => H+ + NAD+ + 2 Nitrate  (cytosol)
   Genes: AAFOLC_11065

9. Nitrate reductase (NADH), EC 1.7.1.1, 1.7.1.2
   H+ + NADH + Nitrate => H2O + NAD+ + Nitrite  (cytosol)
   Genes: AAFOLC_19580

10. Nitrite Reductase (NADPH), EC 1.7.1.4
   5 H+ + 3 NADPH + Nitrite => 2 H2O + 3 NADP+ + Ammonium  (cytosol)
   Genes: AAFOLC_11235

11. Nitrite reductase (NADH)
   4 H+ + 3 NADH + Nitrite => H2O + 3 NAD+ + Ammonium hydroxide  (cytosol)
   Genes: AAFOLC_11235

12. Nitrite reductase (NADPH), EC 1.7.1.4
   4 H+ + 3 NADPH + Nitrite => H2O + 3 NADP+ + Ammonium hydroxide  (cytosol)
   Genes: AAFOLC_11235

13. Nitric oxide dioxygenase, EC 1.14.12.17
   NADPH + 2 Nitric oxide + 2 O2 => H+ + NADP+ + 2 Nitrate  (cytosol)
   Genes: AAFOLC_11065

14. Ureidoglycolate hydrolase, EC 3.5.1.116, 3.5.3.19
   H2O + 2 H+ + (-)-Ureidoglycolate => CO2 + Glyoxylate + 2 Ammonium  (cytosol)

15. NADH:flavorubredoxin oxidoreductase, EC 1.7.1.14
   H+ + NADH + 2 Nitric oxide <=> H2O + Nitrous oxide + NAD+  (cytosol)

16. Nitrous oxide reductase (nadh), EC 1.7.99.6
   H+ + Nitrous oxide + NADH <=> H2O + Nitrogen + NAD+  (cytosol)

17. nitrogenase, EC 1.18.6.1
   8 Reduced ferredoxin + Nitrogen + 16 ATP + 16 H2O => 6 H+ + 8 Oxidized ferredoxin + 16 ADP + 16 Phosphate + 2 Ammonium + Hydrogen  (cytosol)
   Genes: AAFOLC_05260 and AAFOLC_05265 and AAFOLC_05270 and AAFOLC_05275 and AAFOLC_05280 and AAFOLC_05285 and AAFOLC_05290 and AAFOLC_05295 and AAFOLC_05300 and AAFOLC_05305

Subsystem: Nitrogen metabolism